A KEGG organism pathway
Organism: Bacillus amyloliquefaciens LL3 (Prokaryotes > Bacteria > Bacilli > Bacillus)
Genes are placed on KEGG's reference pathway by orthology. The organism may not use every step.

[Reaction sequence 1]
Step 1: L-Aspartate => Iminoaspartate. L-Aspartate + Oxygen <=> Iminoaspartate + Hydrogen peroxide (R00481, EC 1.4.3.16). Catalysed by L-aspartate oxidase: nadB (LL3_02872).
Step 2: Iminoaspartate => Quinolinate. Quinolinate + 2 H2O + Orthophosphate <=> Iminoaspartate + Glycerone phosphate (R04292, EC 2.5.1.72). Catalysed by quinolinate synthase: nadA (LL3_02870).
Step 3: Quinolinate => Nicotinate D-ribonucleotide. Nicotinate D-ribonucleotide + Diphosphate + CO2 <=> Quinolinate + 5-Phospho-alpha-D-ribose 1-diphosphate (R03348, EC 2.4.2.19). Catalysed by nicotinate-nucleotide pyrophosphorylase (carboxylating): nadC (LL3_02871).
Step 4: Nicotinate D-ribonucleotide <=> Deamino-NAD+. ATP + Nicotinate D-ribonucleotide <=> Diphosphate + Deamino-NAD+ (R03005, EC 2.7.7.18). Catalysed by nicotinate-nucleotide adenylyltransferase: nadD (LL3_02760).
Step 5: Deamino-NAD+ => NAD+. ATP + Deamino-NAD+ + Ammonia <=> AMP + Diphosphate + NAD+ (R00189, EC 6.3.1.5). Catalysed by NAD+ synthase: nadE (LL3_00295).

[Further reactions]
* Succinate semialdehyde => Succinate. Succinate semialdehyde + NAD+ + H2O <=> Succinate + NADH + H+ (R00713, EC 1.2.1.16). Catalysed by succinate-semialdehyde dehydrogenase / glutarate-semialdehyde dehydrogenase: gabD (LL3_00374).
* Succinate semialdehyde => Succinate. Succinate semialdehyde + NADP+ + H2O <=> Succinate + NADPH + H+ (R00714, EC 1.2.1.16, 1.2.1.79). Catalysed by succinate-semialdehyde dehydrogenase / glutarate-semialdehyde dehydrogenase: gabD.
* Nicotinate D-ribonucleotide <=> Nicotinate. Nicotinate D-ribonucleotide + Diphosphate + ADP + Orthophosphate <=> Nicotinate + 5-Phospho-alpha-D-ribose 1-diphosphate + ATP + H2O + H+ (R01724, EC 6.3.4.21). Catalysed by nicotinate phosphoribosyltransferase: pncB (LL3_03245).
* Nicotinate D-ribonucleotide => Nicotinate D-ribonucleoside. Nicotinate D-ribonucleotide + H2O <=> Nicotinate D-ribonucleoside + Orthophosphate (R03346, EC 3.1.3.5). Catalysed by 5'-nucleotidase: yhcR (LL3_01000); 2',3'-cyclic-nucleotide 2'-phosphodiesterase / 3'-nucleotidase / 5'-nucleotidase: yfkN (LL3_00806).
* Nicotinate D-ribonucleoside <=> Nicotinate. Nicotinate D-ribonucleoside + Orthophosphate <=> Nicotinate + alpha-D-Ribose 1-phosphate + H+ (R02295, EC 2.4.2.1). Catalysed by purine-nucleoside phosphorylase: pupG (LL3_02533); purine-nucleoside phosphorylase: deoD (LL3_02141).
* Nicotinamide D-ribonucleotide <=> NAD+. ATP + Nicotinamide D-ribonucleotide <=> Diphosphate + NAD+ (R00137, EC 2.7.7.18). Catalysed by nicotinate-nucleotide adenylyltransferase: nadD.
* NAD+ => NADP+. ATP + NAD+ <=> ADP + NADP+ (R00104, EC 2.7.1.23). Catalysed by NAD+ kinase: nadF (LL3_01241), ppnK (LL3_03032).
* NAD+ => Nicotinamide. NAD+ + Histone N6-acetyl-L-lysine + H2O <=> Nicotinamide + Histone-L-lysine + O-Acetyl-ADP-ribose + H+ (R10633, EC 2.3.1.286). Catalysed by NAD-dependent protein deacetylase/lipoamidase: srtN (LL3_01045).
* NAD+ => Nicotinamide. NAD+ + Protein N6-acetyl-L-lysine + H2O <=> Nicotinamide + Protein lysine + O-Acetyl-ADP-ribose + H+ (R10634, EC 2.3.1.286). Catalysed by NAD-dependent protein deacetylase/lipoamidase: srtN.
* Nicotinamide D-ribonucleotide => Nicotinamide-beta-riboside. Nicotinamide D-ribonucleotide + H2O <=> Nicotinamide-beta-riboside + Orthophosphate (R02323, EC 3.1.3.5). Catalysed by 5'-nucleotidase: yhcR; 2',3'-cyclic-nucleotide 2'-phosphodiesterase / 3'-nucleotidase / 5'-nucleotidase: yfkN.
* Nicotinamide-beta-riboside <=> Nicotinamide. Nicotinamide-beta-riboside + Orthophosphate <=> Nicotinamide + alpha-D-Ribose 1-phosphate (R02294, EC 2.4.2.1). Catalysed by purine-nucleoside phosphorylase: pupG; purine-nucleoside phosphorylase: deoD.

This pathway is Nicotinate and nicotinamide metabolism - Bacillus amyloliquefaciens LL3.
KEGG pathway bql00760
Class: Metabolism > Metabolism of cofactors and vitamins

[Modules complete in this genome]
* NAD biosynthesis, aspartate => quinolinate => NAD (M00115)
